Lysine metabolism in Homo sapiens
Subsystem of HT29 (SysBioChalmers/EnzymeConstrained_humanModels), a genome-scale metabolic model of Homo sapiens. It holds 22 reactions and 44 genes.

1. HMR_4239, EC 1.2.4.2
   2-oxoadipate + CoA + NAD+ => CO2 + glutaryl-CoA + NADH  (mitochondria)
   Genes: DLD and OGDH and DLST
   Evidence: PMID 10676873

2. HMR_4596, EC 2.6.1.39
   2-oxoadipate + glutamate <=> AKG + L-2-aminoadipate  (cytosol)
   Genes: AADAT
   Evidence: PMID 8087205

3. HMR_6979, EC 1.14.11.8
   AKG + N6,N6,N6-trimethyl-L-lysine + O2 => 3-hydroxy-N6,N6,N6-trimethyl-L-lysine + CO2 + succinate  (cytosol)
   Genes: TMLHE

4. HMR_6980, EC 2.1.2.1
   3-hydroxy-N6,N6,N6-trimethyl-L-lysine + H+ => 4-trimethylammoniobutanal + glycine  (cytosol)
   Genes: SHMT2

5. HMR_6981, EC 1.2.1.47
   4-trimethylammoniobutanal + H2O + NAD+ => gamma-butyrobetaine + 2 H+ + NADH  (cytosol)
   Genes: ALDH9A1

6. HMR_6982, EC 1.4.11.1
   AKG + gamma-butyrobetaine + O2 => CO2 + L-carnitine + succinate  (cytosol)
   Genes: BBOX1

7. HMR_4599, EC 1.2.4.2
   2-oxoadipate + H+ + lipoamide => CO2 + S-glutaryldihydrolipoamide  (mitochondria)
   Genes: OGDH or DHTKD1
   Evidence: PMID 10676873

8. HMR_6415, EC 2.3.1.61
   CoA + S-glutaryldihydrolipoamide => dihydrolipoamide + glutaryl-CoA  (mitochondria)
   Genes: DLST
   Evidence: PMID 9620315

9. HMR_4737, EC 1.2.1.31
   2-aminoadipate 6-semialdehyde + H2O + NAD+ => 2 H+ + L-2-aminoadipate + NADH  (cytosol)
   Genes: ALDH7A1
   Evidence: PMID 2160277

10. HMR_8025, EC 2.1.1.43
   [protein]-L-lysine + SAM => H+ + histone-N6-methyl-L-lysine + SAH  (nucleus)
   Genes: (KMT2C and KMT2B) or (KMT2C and KMT2D) or KMT2E or SETD1A or SUV39H1 or DOT1L or EZH2 or EZH1 or NSD2 or KMT5B or ASH1L or KMT2A or KMT5C or SETDB2 or SETD1B or SETDB1 or ENSG00000145391 or NSD3 or SUV39H2 or NSD1 or SETMAR or EHMT1 or SETD2 or KMT5A or EHMT2

11. HMR_8026, EC 2.1.1.43
   histone-N6-methyl-L-lysine + SAM => [protein]-N6,N6-dimethyl-L-lysine + H+ + SAH  (nucleus)
   Genes: (KMT2C and KMT2B) or (KMT2C and KMT2D) or KMT2E or SETD1A or SUV39H1 or DOT1L or EZH2 or EZH1 or NSD2 or KMT5B or ASH1L or KMT2A or KMT5C or SETDB2 or SETD1B or SETDB1 or ENSG00000145391 or NSD3 or SUV39H2 or NSD1 or SETMAR or EHMT1 or SETD2 or KMT5A or EHMT2

12. HMR_8027, EC 2.1.1.43
   [protein]-N6,N6-dimethyl-L-lysine + SAM => [protein]-N6,N6,N6-trimethyl-L-lysine + H+ + SAH  (nucleus)
   Genes: (KMT2C and KMT2B) or (KMT2C and KMT2D) or KMT2E or SETD1A or SUV39H1 or DOT1L or EZH2 or EZH1 or NSD2 or KMT5B or ASH1L or KMT2A or KMT5C or SETDB2 or SETD1B or SETDB1 or ENSG00000145391 or NSD3 or SUV39H2 or NSD1 or SETMAR or EHMT1 or SETD2 or KMT5A or EHMT2

13. HMR_8029, EC 3.4.21.89, 3.4.-.-
   [protein]-N6,N6,N6-trimethyl-L-lysine + H2O => H+ + N6,N6,N6-trimethyl-L-lysine + [protein]  (endoplasmic reticulum)
   Genes: SPCS1 and SPCS2 and SPCS3 and SEC11A and SEC11C

14. HMR_4288, EC 1.5.1.8
   AKG + H+ + lysine + NADPH => H2O + NADP+ + saccharopine  (mitochondria)
   Genes: AASS

15. HMR_4667, EC 1.5.1.9
   H2O + NAD+ + saccharopine => 2-aminoadipate 6-semialdehyde + glutamate + H+ + NADH  (mitochondria)
   Genes: SCCPDH
   Evidence: PMID 235294, 4774398

16. HMR_4739, EC 1.2.1.31
   2-aminoadipate 6-semialdehyde + H2O + NAD+ => 2 H+ + L-2-aminoadipate + NADH  (mitochondria)
   Genes: ALDH7A1

17. HMR_4597, EC 2.6.1.39
   2-oxoadipate + glutamate <=> AKG + L-2-aminoadipate  (mitochondria)
   Genes: AADAT
   Evidence: PMID 8087205

18. HMR_6974
   [protein] + lysine => [protein]-L-lysine + H2O  (cytosol)

19. HMR 6975 (HMR_6975), EC 2.1.1.43
   [protein]-L-lysine + SAM => [protein]-N6-methyl-L-lysine + H+ + SAH  (cytosol)
   Genes: (KMT2C and KMT2B) or (KMT2C and KMT2D) or KMT2E or SETD1A or SUV39H1 or DOT1L or NSD2 or KMT5B or ASH1L or KMT2A or KMT5C or SETDB2 or SETD1B or SETDB1 or ENSG00000145391 or NSD3 or SUV39H2 or NSD1 or SETMAR or EHMT1 or SETD2 or KMT5A or SMYD3 or EHMT2

20. S-Adenosyl-L-Methionine:Cytochrome-C-L-Lysine N6-Methyltransferase (HMR_6976), EC 2.1.1.43
   [protein]-N6-methyl-L-lysine + SAM => [protein]-N6,N6-dimethyl-L-lysine + H+ + SAH  (cytosol)
   Genes: (KMT2C and KMT2B) or (KMT2C and KMT2D) or KMT2E or SETD1A or SUV39H1 or DOT1L or NSD2 or KMT5B or ASH1L or KMT2A or KMT5C or SETDB2 or SETD1B or SETDB1 or ENSG00000145391 or NSD3 or SUV39H2 or NSD1 or SETMAR or EHMT1 or SETD2 or KMT5A or SMYD3 or EHMT2

21. S-Adenosyl-L-Methionine:Cytochrome-C-L-Lysine N6-Methyltransferase (HMR_6977), EC 2.1.1.43
   [protein]-N6,N6-dimethyl-L-lysine + SAM => [protein]-N6,N6,N6-trimethyl-L-lysine + H+ + SAH  (cytosol)
   Genes: (KMT2C and KMT2B) or (KMT2C and KMT2D) or KMT2E or SETD1A or SUV39H1 or DOT1L or NSD2 or KMT5B or ASH1L or KMT2A or KMT5C or SETDB2 or SETD1B or SETDB1 or ENSG00000145391 or NSD3 or SUV39H2 or NSD1 or SETMAR or EHMT1 or SETD2 or KMT5A or SMYD3 or EHMT2

22. Signal Peptidase I (HMR_6978), EC 3.4.21.89, 3.4.-.-
   [protein]-N6,N6,N6-trimethyl-L-lysine + H2O => [protein] + H+ + N6,N6,N6-trimethyl-L-lysine  (cytosol)
   Genes: SPCS1 and SPCS2 and SPCS3 and SEC11A and SEC11C